Pathway: Glycine, serine and threonine metabolism - Enterobacter sp. HNDS-6
KEGG pathway enth00260
Organism: Enterobacter sp. HNDS-6 (Prokaryotes > Bacteria > Enterobacteria > Enterobacter)
The steps and any description are KEGG's general ones. This genome's genes are matched to them by orthology.
Only part of this genome's gene assignments is listed here.
Class: Metabolism > Amino acid metabolism

Threonine biosynthesis, aspartate => homoserine => threonine (module M00018, complete in this genome):
Step 1: L-Aspartate => 4-Phospho-L-aspartate. ATP + L-Aspartate <=> ADP + 4-Phospho-L-aspartate (R00480, EC 2.7.2.4). Catalysed by aspartate kinase: lysC (ABFI50_10370); bifunctional aspartokinase / homoserine dehydrogenase 1: thrA (ABFI50_12415).
Step 2: 4-Phospho-L-aspartate => L-Aspartate 4-semialdehyde. L-Aspartate 4-semialdehyde + Orthophosphate + NADP+ <=> 4-Phospho-L-aspartate + NADPH + H+ (R02291, EC 1.2.1.11). Catalysed by aspartate-semialdehyde dehydrogenase: asd (ABFI50_07720).
Step 3: L-Aspartate 4-semialdehyde <=> L-Homoserine. L-Homoserine + NAD+ <=> L-Aspartate 4-semialdehyde + NADH + H+ (R01773, EC 1.1.1.3). Catalysed by bifunctional aspartokinase / homoserine dehydrogenase 1: thrA. Alternatively: L-Homoserine + NADP+ <=> L-Aspartate 4-semialdehyde + NADPH + H+ (R01775, EC 1.1.1.3). Catalysed by bifunctional aspartokinase / homoserine dehydrogenase 1: thrA.
Step 4: L-Homoserine => O-Phospho-L-homoserine. ATP + L-Homoserine <=> ADP + O-Phospho-L-homoserine (R01771, EC 2.7.1.39). Catalysed by homoserine kinase: thrB (ABFI50_12420).
Step 5: O-Phospho-L-homoserine => L-Threonine. O-Phospho-L-homoserine + H2O <=> L-Threonine + Orthophosphate (R01466, EC 4.2.3.1). Catalysed by threonine synthase: thrC (ABFI50_12425).

Serine biosynthesis, glycerate-3P => serine (module M00020, partly present):
Step 1: 3-Phospho-D-glycerate <=> 3-Phosphonooxypyruvate. Reaction R01513.
Step 2: 3-Phosphonooxypyruvate <=> O-Phospho-L-serine. O-Phospho-L-serine + 2-Oxoglutarate <=> 3-Phosphonooxypyruvate + L-Glutamate (R04173, EC 2.6.1.52). Catalysed by phosphoserine aminotransferase: serC (ABFI50_16625).
Step 3: O-Phospho-L-serine => L-Serine. O-Phospho-L-serine + H2O <=> L-Serine + Orthophosphate (R00582, EC 3.1.3.3). Catalysed by phosphoserine phosphatase: serB (ABFI50_12320).

Glycine cleavage system (module M00621, partly present):
Step 1: Glycine + Lipoylprotein => [Protein]-S8-aminomethyldihydrolipoyllysine + CO2. Reaction R03425.
Step 2: [Protein]-S8-aminomethyldihydrolipoyllysine + Tetrahydrofolate <=> Dihydrolipoylprotein + 5,10-Methylenetetrahydrofolate + Ammonia (R04125, EC 2.1.2.10). Catalysed by glycine cleavage system T protein (aminomethyltransferase): gcvT (ABFI50_05075).
Step 3: Dihydrolipoylprotein => Lipoylprotein. Dihydrolipoylprotein + NAD+ <=> Lipoylprotein + NADH + H+ (R03815, EC 1.8.1.4). Catalysed by dihydrolipoyl dehydrogenase: lpdA (ABFI50_12890).
Step 4: From the substrate of step 2: Glycine + Tetrahydrofolate => Ammonia + 5,10-Methylenetetrahydrofolate. Glycine + Tetrahydrofolate + NAD+ <=> 5,10-Methylenetetrahydrofolate + Ammonia + CO2 + NADH + H+ (R01221, EC 1.4.1.27). Catalysed by dihydrolipoyl dehydrogenase: lpdA; glycine cleavage system T protein (aminomethyltransferase): gcvT; glycine cleavage system H protein: gcvH (ABFI50_05070).

Further reactions:
  L-Aspartate 4-semialdehyde => L-2,4-Diaminobutanoate. L-Glutamate + L-Aspartate 4-semialdehyde <=> 2-Oxoglutarate + L-2,4-Diaminobutanoate (R06977, EC 2.6.1.76). Catalysed by diaminobutyrate-2-oxoglutarate transaminase: ABFI50_01835.
  Glycine <=> L-Serine. 5,10-Methylenetetrahydrofolate + Glycine + H2O <=> Tetrahydrofolate + L-Serine (R00945, EC 2.1.2.1). Catalysed by glycine hydroxymethyltransferase: glyA (ABFI50_03565).
  L-Serine => Pyruvate. L-Serine <=> Pyruvate + Ammonia (R00220, EC 4.3.1.19). Catalysed by threonine dehydratase: tdcB (ABFI50_06230), ilvA (ABFI50_08400).
  L-Serine + L-Homocysteine => L-Cystathionine. L-Serine + L-Homocysteine <=> L-Cystathionine + H2O (R01290, EC 4.2.1.22). Catalysed by cystathionine beta-synthase: ABFI50_18425.
  Choline => Betaine aldehyde. Choline + Acceptor <=> Betaine aldehyde + Reduced acceptor (R01025, EC 1.1.99.1). Catalysed by choline dehydrogenase: betA (ABFI50_14870).
  L-Threonine <=> Glycine. L-Threonine <=> Glycine + Acetaldehyde (R00751, EC 4.1.2.48). Catalysed by threonine aldolase: ltaE (ABFI50_16410).
  Glycine <=> L-2-Amino-3-oxobutanoic acid. Acetyl-CoA + Glycine <=> CoA + L-2-Amino-3-oxobutanoic acid (R00371, EC 2.3.1.29). Catalysed by glycine C-acetyltransferase: kbl (ABFI50_09790).
  Aminoacetone => Methylglyoxal. Aminoacetone + H2O + Oxygen <=> Methylglyoxal + Ammonia + Hydrogen peroxide (R02529, EC 1.4.3.21). Catalysed by primary-amine oxidase: tynA (ABFI50_19195).
  Glycine <=> L-Allothreonine. L-Allothreonine <=> Glycine + Acetaldehyde (R06171, EC 4.1.2.48). Catalysed by threonine aldolase: ltaE.
  L-Allothreonine => L-2-Amino-3-oxobutanoic acid. L-Allothreonine + NADP+ <=> L-2-Amino-3-oxobutanoic acid + NADPH + H+ (R10851, EC 1.1.1.381). Catalysed by 3-hydroxy acid dehydrogenase / malonic semialdehyde reductase: ydfG (ABFI50_19130).
  L-Threonine => 2-Oxobutanoate. L-Threonine <=> 2-Oxobutanoate + Ammonia (R00996, EC 4.3.1.19). Catalysed by threonine dehydratase: tdcB, ilvA.
  D-Serine <=> Pyruvate. D-Serine <=> Pyruvate + Ammonia (R00221, EC 4.3.1.18). Catalysed by D-serine dehydratase: dsdA (ABFI50_09350).
  L-Serine => L-Cysteine. L-Serine + Hydrogen sulfide <=> L-Cysteine + H2O (R00891, EC 4.2.1.22). Catalysed by cystathionine beta-synthase: ABFI50_18425.
  L-Serine => Phosphatidylserine. CDP-diacylglycerol + L-Serine <=> CMP + Phosphatidylserine (R01800, EC 2.7.8.8). Catalysed by CDP-diacylglycerol---serine O-phosphatidyltransferase: pssA (ABFI50_03735).
  L-Serine => L-Tryptophan. L-Serine + Indoleglycerol phosphate <=> L-Tryptophan + D-Glyceraldehyde 3-phosphate + H2O (R02722, EC 4.2.1.20). Catalysed by tryptophan synthase alpha chain: trpA (ABFI50_21300).
  D-Glycerate <=> Hydroxypyruvate. D-Glycerate + NAD+ <=> Hydroxypyruvate + NADH + H+ (R01388, EC 1.1.1.81). Catalysed by glyoxylate/hydroxypyruvate/2-ketogluconate reductase: ghrB (ABFI50_10045); glyoxylate/hydroxypyruvate reductase: ghrA (ABFI50_17240).
  D-Glycerate <=> Hydroxypyruvate. D-Glycerate + NADP+ <=> Hydroxypyruvate + NADPH + H+ (R01392, EC 1.1.1.79, 1.1.1.81). Catalysed by glyoxylate/hydroxypyruvate/2-ketogluconate reductase: ghrB; glyoxylate/hydroxypyruvate reductase: ghrA.
  2-Phospho-D-glycerate <=> 3-Phospho-D-glycerate (R01518, EC 5.4.2.11, 5.4.2.12). Catalysed by 2,3-bisphosphoglycerate-dependent phosphoglycerate mutase: gpmA (ABFI50_15685); 2,3-bisphosphoglycerate-independent phosphoglycerate mutase: gpmM (ABFI50_09820); 2,3-bisphosphoglycerate-dependent phosphoglycerate mutase: gpmB (ABFI50_12365).

Modules complete in this genome:
  Threonine biosynthesis, aspartate => homoserine => threonine (M00018)
